SRR9206104.asm1 (Gibbons-Lab/2021_microbiome_course_data): Heavy Metal Tolerance
Organism: an organism or community that the file does not name
4 reactions and 2 genes.
The model file names no subsystems; reactions are grouped by the subsystem or pathway that their identifiers have in BiGG, VMH, KEGG or MetaCyc, so a group may be only a fragment of its pathway.

1. Cadmium  Cd2  transport out via proton antiport  cytosolexternal
   Cadmium [cytosol] + H+ [periplasm] → Cadmium [extracellular space] + H+ [cytosol]
   Genes: k141_1085_350 and k141_1085_351

2. Cadmium  Cd2  transport out via proton antiport  periplasmexternal
   Cadmium [periplasm] + H+ [periplasm] → Cadmium [extracellular space] + H+ [cytosol]
   Genes: k141_1085_350 and k141_1085_351

3. Zinc  Zn2  transport out via proton antiport  cytosolexternal
   H+ [periplasm] + Zinc [cytosol] → H+ [cytosol] + Zinc [extracellular space]
   Genes: k141_1085_350 and k141_1085_351

4. Zinc  Zn2  transport out via proton antiport  periplasmexternal
   H+ [periplasm] + Zinc [periplasm] → H+ [cytosol] + Zinc [extracellular space]
   Genes: k141_1085_350 and k141_1085_351

Genes: k141_1085_350, k141_1085_351